Homologous recombination - Mycoplasmoides gallisepticum F
KEGG pathway mgf03440
Organism: Mycoplasmoides gallisepticum F (Prokaryotes > Bacteria > Mycoplasmatota > Mycoplasmoides)
Derived from the reference map by orthology, which does not show that the pathway is active here.
Class: Genetic Information Processing > Replication and repair

## Genes
- dnaB (MGF_4856): Replicative DNA helicase [K02314; EC 5.6.2.3]
- dnaG (MGF_3193): DNA primase [K02316; EC 2.7.7.101]
- dnaE (MGF_4355): DNA polymerase III alpha subunit [K02337; EC 2.7.7.7]
- dnaN (MGF_5712): DNA polymerase III beta subunit DnaN [K02338; EC 2.7.7.7]
- MGF_1705: putative DNA polymerase III delta subunit [K02340; EC 2.7.7.7]
- holB (MGF_5651): DNA polymerase III subunit delta' [K02341; EC 2.7.7.7]
- dnaX (MGF_4777): DNA polymerase III subunits gamma and tau [K02343; EC 2.7.7.7]
- ssb (MGF_4866): single-strand DNA-binding protein [K03111]
- MGF_4328: replication initiation and membrane attachment protein [K03346]
- MGF_3673: DNA repair protein SbcC/Rad50 [K03546]
- ruvA (MGF_4798): holliday junction DNA helicase RuvA [K03550]
- ruvB (MGF_4792): Holliday junction ATP-dependent DNA helicase ruvB [K03551; EC 5.6.2.4]
- recA (MGF_2661): recombination protein RecA [K03553]
- MGF_3182: DNA repair protein RecO (recombination protein O) [K03584]
- uvrD (MGF_3254): DNA helicase II [K03657; EC 5.6.2.4]
- recU (MGF_1036): recombination protein U [K03700]
- polC (MGF_0676): DNA polymerase III alpha subunit polC/Gram positive-type [K03763; EC 2.7.7.7]
- recR (MGF_4763): recombination protein RecR [K06187]
